Chlorocyclohexane and chlorobenzene degradation in Sphingomonas sp. Leaf357
Subsystem of Sphingomonas_sp__Leaf357_SEED_model (roschlec/phdproject), a genome-scale metabolic model of Sphingomonas sp. Leaf357. It holds 7 reactions and 9 genes.
The model file names no subsystems; reactions are grouped by the subsystem or pathway that their identifiers have in BiGG, VMH, KEGG or MetaCyc, so a group may be only a fragment of its pathway.

1. cis 2 Chloro 4 carboxymethylenebut 2 en 1 4 olide cis trans isomerase, EC 5.2.1.10
   cis-2-Chlorodienelactone ⇌ trans-2-Chlorodienelactone  (cytosol_0)
   Genes: fig|1736350.4.peg.41 or fig|1736350.4.peg.2565 or fig|1736350.4.peg.3236

2. 2,4-dichlorophenol,NADPH:oxygen oxidoreductase(6-hydroxylating), EC 1.14.13.20
   NADPH + O2 + H+ + 2,4-Dichlorophenol ⇌ H2O + NADP + 3,5-Dichlorocatechol  (cytosol_0)
   Genes: fig|1736350.4.peg.1030 or fig|1736350.4.peg.960 or fig|1736350.4.peg.886

3. rxn04671, EC 1.14.12.-
   NADH + O2 + H+ + Chlorobenzene ⇌ NAD + 3-Chloro-cis-1,2-dihydroxycyclohexa-3,5-diene  (cytosol_0)
   Genes: fig|1736350.4.peg.2550

4. 4 chlorophenol NADPH oxygen oxidoreductase 6 hydroxylating, EC 1.14.13.-, 1.14.13.20, 1.14.13.7
   NADPH + O2 + H+ + p-Chlorophenol ⇌ H2O + NADP + 4-Chlorocatechol  (cytosol_0)
   Genes: fig|1736350.4.peg.886 or fig|1736350.4.peg.1030 or fig|1736350.4.peg.960

5. rxn03706, EC 1.13.11.2
   O2 + 4-Chlorocatechol ⇌ H+ + 5-Chloro-2-hydroxymuconic semialdehyde  (cytosol_0)
   Genes: fig|1736350.4.peg.2182 or fig|1736350.4.peg.1099

6. rxn04646, EC 1.14.12.-
   NADH + O2 + H+ + Trichlorobenzene A ⇌ NAD + 3,4,6-Trichloro-cis-1,2-dihydroxycyclohexa-3,5-diene  (cytosol_0)
   Genes: fig|1736350.4.peg.2550

7. rxn03729, EC 1.14.12.-
   NADH + O2 + H+ + p-Dichlorobenzene ⇌ NAD + 3,6-Dichloro-cis-1,2-dihydroxycyclohexa-3,5-diene  (cytosol_0)
   Genes: fig|1736350.4.peg.2550

Genes: fig|1736350.4.peg.41, fig|1736350.4.peg.2565, fig|1736350.4.peg.3236, fig|1736350.4.peg.1030, fig|1736350.4.peg.960, fig|1736350.4.peg.886, fig|1736350.4.peg.2550, fig|1736350.4.peg.2182, fig|1736350.4.peg.1099